One subsystem of AGORA2 Cutibacterium acnes HL099PA1, a genome-scale metabolic model of Cutibacterium acnes HL099PA1, version 2.01: 4 reactions and 14 genes.

reaction | equation | compartment | EC | gene rule | PMID
NADH:asparagusate oxidoreductase | Asparagusate + H+ + NADH ⇌ 3-Mercapto-2-mercaptomethylpropanoate + NAD+ | cytosol | - | WP_002520005.1 | -
NADPH protein-disulfide oxidoreductase | NADP+ + Protein dithiol ⇌ H+ + NADPH + Protein disulfide | cytosol | - | HMPREF9343_RS01665 or HMPREF9343_RS09265 or HMPREF9343_RS07345 or HMPREF9343_RS02250 or HMPREF9343_RS10725 or HMPREF9343_RS11410 or HMPREF9343_RS10680 or HMPREF9343_RS03840 or HMPREF9343_RS07750 | -
triphosphoribosyl-dephospho-CoA synthase | ATP + Dephospho-CoA + H+ ⇌ Adenine + 2-(5-triphosphoribosyl)-3-dephospho-CoA | cytosol | - | HMPREF9343_RS10185 or HMPREF9343_RS04810 or WP_002514629.1 | -
Peptide-methionine thioredoxin-disulfide S-oxidoreductase | H2O + Peptide-L-methionine + Oxidized thioredoxin ⇌ Peptide-L-methionine (R)-S-oxide + Reduced thioredoxin | cytosol | - | HMPREF9343_RS05150 | -

Subsystem: Others